One subsystem of CH (cumbof/muODE), a genome-scale metabolic model of an organism or community that the file does not name: 12 reactions and 2 genes.

- L-Tyrosine + 4-methylthio 2-oxobutyrate <-> L-Methionine + p-hydroxyphenylpyruvate in the cytosol. methionine aminotransferase (EC 2.6.1.1, 2.6.1.57, 2.6.1.5, 2.6.1.27), encoded by CP036523_1_1807 or CP036523_1_2234.
- L-Glutamate + 4-methylthio 2-oxobutyrate <-> L-Methionine + 2-Oxoglutarate in the cytosol. 2-keto-4-methylthiobutyrate transamination (EC 2.6.1.1, 2.6.1.57, 2.6.1.27), encoded by CP036523_1_1807 or CP036523_1_2234. KEGG R07396; MetaNetX MNXR95923.
- 2-Oxoglutarate + L-Aspartate <-> Oxaloacetate + L-Glutamate in the cytosol. L-Aspartate:2-oxoglutarate aminotransferase (EC 2.6.1.1, 2.6.1.57, 2.6.1.27), encoded by CP036523_1_1807 or CP036523_1_2234. KEGG R00355; MetaNetX MNXR96079.
- 2-Oxoglutarate + L-Tryptophan <-> L-Glutamate + Indolepyruvate in the cytosol. L-Tryptophan:2-oxoglutarate aminotransferase (EC 2.6.1.1, 2.6.1.57, 2.6.1.27), encoded by CP036523_1_1807 or CP036523_1_2234. KEGG R00684; MetaNetX MNXR104947.
- 2-Oxoglutarate + L-Phenylalanine <-> L-Glutamate + Phenylpyruvate in the cytosol. L-Phenylalanine:2-oxoglutarate aminotransferase (EC 2.6.1.1, 2.6.1.57, 2.6.1.27), encoded by CP036523_1_1807 or CP036523_1_2234. MetaNetX MNXR102631.
- 2-Oxoglutarate + L-Tyrosine <-> L-Glutamate + p-hydroxyphenylpyruvate in the cytosol. L-Tyrosine:2-oxoglutarate aminotransferase (EC 2.6.1.1, 2.6.1.57, 2.6.1.27), encoded by CP036523_1_1807 or CP036523_1_2234. KEGG R00734; MetaNetX MNXR105000.
- 2-Oxoglutarate + L-Cysteine <-> L-Glutamate + Mercaptopyruvate in the cytosol. L-Cysteine:2-oxoglutarate aminotransferase (EC 2.6.1.1, 2.6.1.57, 2.6.1.27), encoded by CP036523_1_1807 or CP036523_1_2234. KEGG R00895, R00896; MetaNetX MNXR96990.
- 2-Oxoglutarate + L-Cysteate <-> L-Glutamate + 3-Sulfopyruvate in the cytosol. L-Cysteate:2-oxoglutarate aminotransferase (EC 2.6.1.1, 2.6.1.57, 2.6.1.27), encoded by CP036523_1_1807 or CP036523_1_2234. KEGG R02433; MetaNetX MNXR95161.
- 2-Oxoglutarate + 3-Sulfinoalanine <-> L-Glutamate + 3-Sulfinopyruvate in the cytosol. 3-Sulfino-L-alanine:2-oxoglutarate aminotransferase (EC 2.6.1.1, 2.6.1.57, 2.6.1.27), encoded by CP036523_1_1807 or CP036523_1_2234. KEGG R02619; MetaNetX MNXR107620.
- 2-Oxoglutarate + 5-Hydroxy-L-tryptophan <-> L-Glutamate + 5-Hydroxyindolepyruvate in the cytosol. 5-Hydroxy-L-tryptophan:2-oxoglutarate aminotransferase (EC 2.6.1.1, 2.6.1.57, 2.6.1.27), encoded by CP036523_1_1807 or CP036523_1_2234. MetaNetX MNXR107675.
- 2-Oxoglutarate + (2S,4R)-2-amino-4-hydroxypentanedioate <-> L-Glutamate + (2R)-2-hydroxy-4-oxopentanedioate in the cytosol. L-erythro-4-Hydroxyglutamate:2-oxoglutarate aminotransferase (EC 2.6.1.1, 2.6.1.57, 2.6.1.27), encoded by CP036523_1_1807 or CP036523_1_2234.
- Oxaloacetate + Pretyrosine <-> L-Aspartate + Prephenate in the cytosol. L-arogenate:2-oxoglutarate aminotransferase (EC 2.6.1.1, 2.6.1.57, 2.6.1.27), encoded by CP036523_1_1807 or CP036523_1_2234. KEGG R01731; MetaNetX MNXR107146.

Genes: CP036523_1_1807, CP036523_1_2234

Subsystem: L-tyrosine degradation II